One subsystem of AGORA2 Bacteroides vulgatus ERR2221256, a genome-scale metabolic model of Bacteroides vulgatus ERR2221256, version 2.01: 3 reactions.

1. 7-alpha-hydroxysteroid dehydrogenase
   Cholate + Nicotinamide adenine dinucleotide <-> 3alpha,12alpha-Dihydroxy-7-oxo-5beta-cholanate + proton + Nicotinamide adenine dinucleotide - reduced  (cytosol)

2. 7-alpha hydroxysteroid dehydrogenase, NAD+ dependent, cholate specific, periplasmatic
   Cholate [periplasm] + Nicotinamide adenine dinucleotide [cytosol] <-> 3alpha,12alpha-Dihydroxy-7-oxo-5beta-cholanate [periplasm] + proton [cytosol] + Nicotinamide adenine dinucleotide - reduced [cytosol]

3. 7-alpha hydroxysteroid dehydrogenase, NAD+ dependent, chenodeoxycholate specific, periplasmatic
   chenodeoxycholate [periplasm] + Nicotinamide adenine dinucleotide [cytosol] <-> 7-Dehydrochenodeoxycholate [periplasm] + proton [cytosol] + Nicotinamide adenine dinucleotide - reduced [cytosol]

Subsystem: Bile acid metabolism